Leptospira_interrogans_serovar_Lai_str._56601_SEED_model (yw595/SEED): n-Phenylalkanoic acid degradation
Organism: Leptospira interrogans serovar Lai str. 56601
8 reactions and 6 genes.

- ATP + CoA + H+ + Palmitate -> PPi + AMP + Palmitoyl-CoA in the cytosol. Palmitate:CoA ligase (AMP-forming) (EC 6.2.1.3), encoded by (peg.106) or (peg.2177) or (peg.2309) or (peg.4453).
- Acetyl-CoA + Myristoyl-CoA <-> CoA + 3-Oxopalmitoyl-CoA in the cytosol. myristoyl-CoA:acetylCoA C-myristoyltransferase (EC 2.3.1.16), encoded by (peg.3134) or (peg.457).
- Acetyl-CoA + Hexanoyl-CoA <-> CoA + 3-Oxooctanoyl-CoA in the cytosol. Hexanoyl-CoA:acetyl-CoA C-acyltransferase (EC 2.3.1.16), encoded by (peg.3134) or (peg.457).
- Acetyl-CoA + Butyryl-CoA <-> CoA + 3-Oxohexanoyl-CoA in the cytosol. Acetyl-CoA:acetyl-CoA C-acetyltransferase (EC 2.3.1.9), encoded by (peg.3134) or (peg.457).
- Acetyl-CoA + Decanoyl-CoA <-> CoA + 3-Oxododecanoyl-CoA in the cytosol. Decanoyl-CoA:acetyl-CoA C-acyltransferase (EC 2.3.1.16), encoded by (peg.3134) or (peg.457).
- Acetyl-CoA + Lauroyl-CoA <-> CoA + 3-Oxotetradecanoyl-CoA in the cytosol. Lauroyl-CoA:acetyl-CoA C-acyltransferase (EC 2.3.1.16), encoded by (peg.3134) or (peg.457).
- 2 Acetyl-CoA <-> CoA + Acetoacetyl-CoA in the cytosol. Acetyl-CoA:acetyl-CoA C-acetyltransferase (EC 2.3.1.9), encoded by (peg.3134) or (peg.457).
- Acetyl-CoA + Octanoyl-CoA <-> CoA + 3-Oxodecanoyl-CoA in the cytosol. Octanoyl-CoA:acetyl-CoA C-acyltransferase (EC 2.3.1.16), encoded by (peg.3134) or (peg.457).

Genes: peg.106, peg.2177, peg.2309, peg.4453, peg.3134, peg.457